iEKO11_1354 (pascalaldo/bigg_models_data): Exchange and demand reactions
Organism: an organism or community that the file does not name
219 reactions.

Boundary reactions, cytosol, leaves the system: p-Cresol; Aminoacetaldehyde; (2R,4S)-2-methyl-2,3,3,4-tetrahydroxytetrahydrofuran; Oxamate.
Boundary reactions, extracellular space, leaves the system: (R)-Propane-1,2-diol; (S)-Propane-1,2-diol; 1,4-alpha-D-glucan; 2',3'-Cyclic AMP; 2',3'-Cyclic CMP; 2',3'-Cyclic GMP; 2',3'-Cyclic UMP; 2,3-diaminopropionate; meso-2,6-Diaminoheptanedioate; 3,4-Dihydroxyphenylacetaldehyde; 3'-AMP; 3'-cmp; 3'-GMP; 3-hydroxycinnamic acid; 3-Hydroxypropanoate; 3-(3-hydroxy-phenyl)propionate; 3'-UMP; 5-Dehydro-D-gluconate; 5-Methylthio-D-ribose; L-alanine-D-glutamate; L-alanine-D-glutamate-meso-2,6-diaminoheptanedioate; L-alanine-D-glutamate-meso-2,6-diaminoheptanedioate-D-alanine; L-alanine-L-glutamate; N-Acetyl-D-galactosamine 1-phosphate; N-Acetyl-D-glucosamine 1-phosphate; N-Acetylmuramate; 4-Amino-4-deoxy-L-arabinose modified core oligosaccharide lipid A; O-Acetyl-L-serine; silver; Agmatine; beta-Alanine; D-Alanine; L-Alanine; D-Allose; N-Acetyl-D-glucosamine(anhydrous)N-Acetylmuramic acid; L-Arabinose; aerobactin minus Fe3; Aerobactin; L-Arginine; L-Ascorbate; L-Asparagine; L-Aspartate; Chloramphenicol; core oligosaccharide lipid A; core oligosaccharide lipid A diphosphate; coprogen; coprogen unloaded (no Fe(III)); D-Carnitine; Cu+; Hydrogen cyanide; D-Cysteine; L-Cysteine; Deoxyadenosine; dAMP; Decanoate (n-C10:0); dCMP; dGMP; Dihydroxyacetone; dIMP; doxorubicin; dUMP; (enterobacterial common antigen)x4 core oligosaccharide lipid A; phosphoethanolamine KDO(2)-lipid (A); Enterochelin; D-Fructose 6-phosphate; Fe(III)dicitrate; ferric 2,3-dihydroxybenzoylserine; Fe(III)hydroxamate; Fe(III)hydoxamate, unloaded; Ferrichrome minus Fe(III); Fe-enterobactin; ferroxamine; ferroxamine minus Fe(3); fructoselysine; L-Fucose; fusidic acid; D-Glucose 1-phosphate; sn-Glycero-3-phosphocholine; sn-Glycero-3-phosphoethanolamine; Glycerophosphoglycerol; sn-Glycero-3-phospho-1-inositol; Glycerophosphoserine; beta D-Galactose; alpha-D-Galactose 1-phosphate; D-Galactarate; D-Galactonate; L-Galactonate; D-Glucosamine 6-phosphate; GDP; D-Glucuronate 1-phosphate; L-Glutamine; L-Glutamate; D-Glyceraldehyde; (R)-Glycerate; Glycerol 2-phosphate; GMP; hepta-acylated core oligosaccharide lipid A (E. coli); hepta-acylated KDO(2)-lipid (A); Hexadecenoate (n-C16:1); L-Histidine; L-Homoserine; Hexanoate (n-C6:0); L-Idonate; L-Isoleucine; IMP; KDO(2)-lipid IV(A); D-Lactate; L-Lactate; L-Leucine; KDO(2)-lipid (A); cold adapted KDO(2)-lipid (A); Lipoate; L-Lysine; L-Lyxose; D-Malate; L-Malate; Maltopentaose; Maltotetraose; 2(alpha-D-Mannosyl)-D-glycerate; D-Methionine; L-Methionine; L-methionine-R-sulfoxide; L-Methionine Sulfoxide; minocycline; myo-Inositol hexakisphosphate; S-Methyl-L-methionine; novobiocin; (O16 antigen)x4 core oligosaccharide lipid A; Superoxide anion; octanoate (n-C8:0); Phenylacetaldehyde; L-Phenylalanine; (R)-Pantothenate; L-Proline; L-Prolinylglycine; psicoselysine; O-Phospho-L-serine; Quinate; alpha-D-Ribose 5-phosphate; rifampin; D-Ribose; D-Sorbitol; D-Serine; L-Serine; sulfur dioxide; D-tartrate; L-tartrate; Thiocyanate; L-Threonine; L-Threonine O-3-phosphate.
Boundary reactions, extracellular space, leaves the system: L-Tryptophan; tetradecenoate (n-C14:1); tetracycline; L-Tyrosine; Phosphotyrosine; UDP-N-acetyl-D-glucosamine; UDP-N-acetyl-D-galactosamine; UDPglucose; UDPgalactose; UDP-D-glucuronate; UMP; L-Valine; Xanthosine 5'-phosphate; D-Xylose; L-Xylulose; Ferrioxamine-B-fe; Ferrioxamine-B; tricarballylate; Trithionate; 4-Hydroxy-L-threonine; Ferrioxamine-E-fe; Ferrioxamine-E; 2-3-dihydroxybenzoylserine trimer; Salmochelin-S4; Salmochelin-S2-Fe-III; L-Cystine; 2-3-dihydroxybenzoylserine trimer-Fe-III; Salmochelin-S4-Fe-III; D-Glycerate-2-phosphate; Formamide; Membrane LPS mixture; Salmochelin-SX; 2-Aminoethylphosphonate; Isocitrate; Phosphoenolpyruvate; O-antigen-x20-core-oligosaccharide-lipid-A; residual-atoms-of-reaction-DMBZIDSYN; Undecaprenyl diphosphate galactose-rhamnose-mannose-abequose-acetyl; Salmochelin-S2; N-Ribosylnicotinamide; Aminoimidazole-riboside; 1-deoxy-D-xylulose; 3-Phospho-D-glycerate; Ferrioxamine-G-fe; Undecaprenyl diphosphate galactose-rhamnose-mannose-abequose; D-Tagatose; L-gulonate; Ferrioxamine-G; Ribitol; D-Arabitol; Iron; KO-KDO-LIPID A; 3 Hydroxyphenylacetic acid; 3 Nitrotyramine; 6 Aminopenicillanic acid; 4 Hydroxyphenylacetic acid; Penicillin G; O6 antigen x4 core oligosaccharide lipid A; D-Arabinose; 4-Hydroxyphenylacetate.
Boundary reactions, extracellular space, both ways: D-Glucose; selenite; tungstate.
Boundary reactions, extracellular space, closed by default: Chitobiose.
Boundary reactions, periplasm, leaves the system: 2 3 2'3' Tetrakis beta hydroxymyristoyl D glucosaminyl 1 6 beta D glucosamine 1 4' bisphosphate.